MD1_refined (SystemsBioinformatics/pub-data): MetaDraft reactions bigg2v1-psd (part 3 of 4)
Organism: Pseudomonas putida KT2440
777 reactions and 729 genes.

reaction | equation | compartment | EC | gene rule | PMID
RNDR3: Ribonucleoside-diphosphate reductase (CDP) | CDP + Reduced thioredoxin => DCDP + H2O + Oxidized thioredoxin | cytosol | 1.17.4.1 | PP_1177 and PP_1179 | -
CYTK2: Cytidylate kinase (dCMP) | ATP + DCMP <=> ADP + DCDP | cytosol | 2.7.4.13, 2.7.4.14, 2.7.4.25 | PP_1771 | -
NDPK7: Nucleoside-diphosphate kinase (ATP:dCDP) | ATP + DCDP <=> ADP + DCTP | cytosol | 2.7.4.6 | PP_0849 | -
DCTPD: DCTP deaminase | DCTP + H2O + H+ => DUTP + Ammonium | cytosol | 3.5.4.13 | PP_1100 | -
DUTPDP: DUTP diphosphatase | DUTP + H2O => DUMP + H+ + Diphosphate | cytosol | 3.6.1.-, 3.6.1.23, 3.6.1.9 | PP_5286 | -
NDPK6: Nucleoside-diphosphate kinase (ATP:dUDP) | ATP + DUDP <=> ADP + DUTP | cytosol | 2.7.4.6 | PP_0849 | -
TRDR: Thioredoxin reductase (NADPH) | H+ + NADPH + Oxidized thioredoxin => NADP+ + Reduced thioredoxin | cytosol | 1.6.4.5, 1.8.1.9 | PP_5069 or PP_0786 | -
APSR: Adenosine 5'-phosphosulfate reductase; | Adenosine 5'-phosphosulfate + Reduced thioredoxin => AMP + 2 H+ + Sulfite + Oxidized thioredoxin | cytosol | 1.8.4.10 | PP_2328 | -
RNDR1: Ribonucleoside-diphosphate reductase (ADP) | ADP + Reduced thioredoxin => DADP + H2O + Oxidized thioredoxin | cytosol | 1.17.4.1 | PP_1177 and PP_1179 | -
DADK: Deoxyadenylate kinase | ATP + DAMP <=> ADP + DADP | cytosol | 2.7.4.11, 2.7.4.13, 2.7.4.3 | PP_1506 | -
NDPK8: Nucleoside-diphosphate kinase (ATP:dADP) | ATP + DADP <=> ADP + DATP | cytosol | 2.7.4.6 | PP_0849 | -
RNDR2: Ribonucleoside-diphosphate reductase (GDP) | GDP + Reduced thioredoxin => DGDP + H2O + Oxidized thioredoxin | cytosol | 1.17.4.1 | PP_1177 and PP_1179 | -
DGK1: Deoxyguanylate kinase (dGMP:ATP) | ATP + DGMP <=> ADP + DGDP | cytosol | 2.7.4.12, 2.7.4.13, 2.7.4.8 | PP_5296 | -
NDPK5: Nucleoside-diphosphate kinase (ATP:dGDP) | ATP + DGDP <=> ADP + DGTP | cytosol | 2.7.4.6 | PP_0849 | -
RNDR4: Ribonucleoside-diphosphate reductase (UDP) | Reduced thioredoxin + UDP => DUDP + H2O + Oxidized thioredoxin | cytosol | 1.17.4.1 | PP_1177 and PP_1179 | -
SHSL1: O-succinylhomoserine lyase (L-cysteine) | L-Cysteine + O-Succinyl-L-homoserine => L-Cystathionine + H+ + Succinate | cytosol | 2.5.1.48 | PP_0659 or PP_4594 | -
PSP_L: Phosphoserine phosphatase (L-serine) | H2O + O-Phospho-L-serine => Phosphate + L-Serine | cytosol | 3.1.3.3 | PP_4909 | -
SER_AL: SER AL | L-Serine <=> H+ + Ammonia + Pyruvate | cytosol | 4.3.1.15, 4.3.1.17, 4.3.1.19 | PP_5149 or PP_3446 | -
SERD_L: L-serine deaminase | L-Serine <=> Ammonium + Pyruvate | cytosol | 4.3.1.15, 4.3.1.17, 4.3.1.19 | PP_3144 or PP_0987 or PP_0297 | -
SERAT: Serine O-acetyltransferase | Acetyl-CoA + L-Serine <=> O-Acetyl-L-serine + CoA | cytosol | 2.3.1.30 | PP_0840 | -
SLCYSS: O-acetyl-L-serine sulfhydrylase | O-Acetyl-L-serine + Thiosulfate => Acetate + S-Sulfo-L-cysteine | cytosol | 2.5.1.47 | PP_1654 | -
SERt2rpp: L-serine reversible transport via proton symport (periplasm) | H+ [periplasm] + L-Serine [periplasm] <=> H+ [cytosol] + L-Serine [cytosol] | several | - | PP_3589 | -
SERTRS: Seryl-tRNA synthetase | ATP + L-Serine + TRNA(Ser) => AMP + Diphosphate + L-Seryl-tRNA(Ser) | cytosol | 6.1.1.11 | PP_4000 | -
TRPS2: Tryptophan synthase (indole) | Indole + L-Serine => H2O + L-Tryptophan | cytosol | 4.2.1.122, 4.2.1.20 | PP_0083 | -
4HTHRS: 4-Hydroxy-L-threonine synthase | H2O + O-Phospho-4-hydroxy-L-threonine => 4-Hydroxy-L-threonine + Phosphate | cytosol | 4.2.3.-, 4.2.3.1 | PP_1471 | -
CHORM: Chorismate mutase | Chorismate => Prephenate | cytosol | 5.4.99.5 | PP_1769 | -
PPND: Prephenate dehydrogenase | NAD+ + Prephenate => 3-(4-Hydroxyphenyl)pyruvate + CO2 + NADH | cytosol | 1.3.1.12 | PP_1770 | -
PPNDH: Prephenate dehydratase | H+ + Prephenate => CO2 + H2O + Phenylpyruvate | cytosol | 4.2.1.51, 4.2.1.91 | PP_1769 | -
PABB | Chorismate + Ammonium => 4-amino-4-deoxychorismate + H2O | cytosol | 2.6.1.85 | PP_2329 | -
ADCL: 4-aminobenzoate synthase | 4-amino-4-deoxychorismate => 4-Aminobenzoate + H+ + Pyruvate | cytosol | 4.1.3.38 | PP_1917 | -
DHPS: Dihydropteroate synthase | 2 Amino 4 hydroxy 6 hydroxymethyl 7 8 dihydropteridine + 4-Aminobenzoate => Dihydropteroate + H2O | cytosol | - | PP_4717 | -
FOLD3: Dihydropteroate synthase | 2 Amino 4 hydroxy 6 hydroxymethyl 7 8 dihydropteridine diphosphate + 4-Aminobenzoate => Dihydropteroate + Diphosphate | cytosol | 2.5.1.15 | PP_4717 | -
ENO: Enolase | D-Glycerate 2-phosphate <=> H2O + Phosphoenolpyruvate | cytosol | 4.2.1.11 | PP_1612 | -
FRUpts: D-fructose transport via PEP:Pyr PTS | D-Fructose [extracellular space] + Phosphoenolpyruvate [cytosol] => D-Fructose 1-phosphate [cytosol] + Pyruvate [cytosol] | several | - | PP_0793 and PP_0795 | -
FRUK: Fructose-1-phosphate kinase | ATP + D-Fructose 1-phosphate <=> ADP + D-Fructose 1,6-bisphosphate + H+ | cytosol | 2.7.1.56 | PP_0794 | -
FBP: Fructose-bisphosphatase | D-Fructose 1,6-bisphosphate + H2O => D-Fructose 6-phosphate + Phosphate | cytosol | 3.1.3.11 | PP_5040 | -
GF6PTA: Glutamine-fructose-6-phosphate transaminase | D-Fructose 6-phosphate + L-Glutamine => D-Glucosamine 6-phosphate + L-Glutamate | cytosol | 2.6.1.16 | PP_5409 | -
PGAMT: Phosphoglucosamine mutase | D-Glucosamine 1-phosphate <=> D-Glucosamine 6-phosphate | cytosol | 5.4.2.10 | PP_4716 | -
PGI: Glucose-6-phosphate isomerase | D-Glucose 6-phosphate <=> D-Fructose 6-phosphate | cytosol | 5.3.1.9 | PP_1808 | -
TALA: Transaldolase | Glyceraldehyde 3-phosphate + Sedoheptulose 7-phosphate <=> D-Erythrose 4-phosphate + D-Fructose 6-phosphate | cytosol | 2.2.1.2 | PP_2168 | -
E4PD: Erythrose 4-phosphate dehydrogenase | D-Erythrose 4-phosphate + H2O + NAD+ <=> 4-Phospho-D-erythronate + 2 H+ + NADH | cytosol | 1.2.1.72 | PP_4964 | -
PERD: Erythronate 4-phosphate (4per) dehydrogenase | 4-Phospho-D-erythronate + NAD+ <=> H+ + NADH + 2-Oxo-3-hydroxy-4-phosphobutanoate | cytosol | 1.1.1.290 | PP_2117 | -
TKT2: Transketolase | D-Erythrose 4-phosphate + D-Xylulose 5-phosphate <=> D-Fructose 6-phosphate + Glyceraldehyde 3-phosphate | cytosol | 2.2.1.1 | PP_4965 | -
GAPD: Glyceraldehyde-3-phosphate dehydrogenase | Glyceraldehyde 3-phosphate + NAD+ + Phosphate <=> 3-Phospho-D-glyceroyl phosphate + H+ + NADH | cytosol | 1.2.1.12, 1.2.1.59 | PP_1009 | -
PGK: Phosphoglycerate kinase | 3-Phospho-D-glycerate + ATP <=> 3-Phospho-D-glyceroyl phosphate + ADP | cytosol | 2.7.2.3 | PP_4963 | -
TKT1: Transketolase | Alpha-D-Ribose 5-phosphate + D-Xylulose 5-phosphate <=> Glyceraldehyde 3-phosphate + Sedoheptulose 7-phosphate | cytosol | 2.2.1.1 | PP_4965 | -
TPI: Triose-phosphate isomerase | Dihydroxyacetone phosphate <=> Glyceraldehyde 3-phosphate | cytosol | 5.3.1.1 | PP_4715 | -
TRPS3: Tryptophan synthase (indoleglycerol phosphate) | C'-(3-Indolyl)-glycerol 3-phosphate <=> Glyceraldehyde 3-phosphate + Indole | cytosol | 4.1.2.8, 4.2.1.20 | PP_0082 | -
PPC: Phosphoenolpyruvate carboxylase | CO2 + H2O + Phosphoenolpyruvate => H+ + Oxaloacetate + Phosphate | cytosol | 4.1.1.31 | PP_1505 | -
PYK: Pyruvate kinase | ADP + H+ + Phosphoenolpyruvate => ATP + Pyruvate | cytosol | 2.7.1.40 | PP_1362 or PP_4301 | -
PTAr: Phosphotransacetylase | Acetyl-CoA + Phosphate <=> Acetyl phosphate + CoA | cytosol | 2.3.1.8 | PP_0774 | -
PC6YM: Precorrin-6Y C5,15-methyltransferase (decarboxylating) | 2 S-Adenosyl-L-methionine + Precorrin 6B => 2 S-Adenosyl-L-homocysteine + CO2 + 2 H+ + Precorrin 8 | cytosol | 2.1.1.132 | PP_4830 | -
PC8XM: Precorrin-8X methylmutase | H+ + Precorrin 8 => Hydrogenobyrinate | cytosol | 5.4.1.2, 5.4.99.61 | PP_4828 | -
R05224: Hydrogenobyrinate  <=> Hydrogenobyrinate a,c diamide | 2 ATP + 2 L-Glutamine + H2O + Hydrogenobyrinate => 2 ADP + 2 L-Glutamate + H+ + Hydrogenobyrinate a,c diamide + Diphosphate | cytosol | - | PP_1673 | -
COCHL: Cobaltochelatase | ATP + Co2+ + H2O + Hydrogenobyrinate a,c diamide => ADP + Cob(II)yrinate a,c diamide + 2 H+ + Phosphate | cytosol | 6.6.1.2 | PP_3507 | -
CYRDAR: Cob(II)yrinic acid a,c-diamide reductase | 2 Cob(II)yrinate a,c diamide + NADH => 2 Cob(I)yrinate a,c diamide + H+ + NAD+ | cytosol | - | PP_1674 | -
CYRDAAT: Cob(I)yrinic acid a,c-diamide adenosyltransferase | ATP + Cob(I)yrinate a,c diamide + H+ => Adenosyl cobyrinate diamide + Inorganic triphosphate | cytosol | 2.5.1.17 | PP_1672 | -
PPK2: Polyphosphate kinase | ATP + Diphosphate <=> ADP + Inorganic triphosphate | cytosol | - | PP_5217 | -
PC6AR: Precorrin-6A reductase | H+ + NADPH + Precorrin 6A => NADP+ + Precorrin 6B | cytosol | 1.3.1.54 | PP_4832 | -
SHCHD2: Sirohydrochlorin dehydrogenase (NAD) | Dihydrosirohydrochlorin + NAD+ => H+ + NADH + Sirohydrochlorin | cytosol | 1.3.1.76 | PP_3999 | -
SHCHF: Sirohydrochlorin ferrochelatase | Fe2+ + Sirohydrochlorin => 3 H+ + Siroheme | cytosol | 4.99.1.4 | PP_3999 | -
UPPDC1: Uroporphyrinogen decarboxylase (uroporphyrinogen III) | 4 H+ + Uroporphyrinogen III => 4 CO2 + Coproporphyrinogen III | cytosol | 4.1.1.37 | PP_5074 | -
CPPPGO: Coproporphyrinogen oxidase (O2 required) | Coproporphyrinogen III + 2 H+ + O2 => 2 CO2 + 2 H2O + Protoporphyrinogen IX | cytosol | 1.3.3.3 | PP_0073 | -
SGSAD: Succinylglutamic semialdehyde dehydrogenase | H2O + NAD+ + N2-Succinyl-L-glutamate 5-semialdehyde => 2 H+ + NADH + N2-Succinyl-L-glutamate | cytosol | 1.2.1.71 | PP_4478 | -
SGDS: Succinylglutamate desuccinylase | H2O + N2-Succinyl-L-glutamate => L-Glutamate + Succinate | cytosol | 3.5.1.96 | PP_4475 | -
ICITt_kt: ICITt kt | H+ [periplasm] + Isocitrate [periplasm] <=> H+ [cytosol] + Isocitrate [cytosol] | several | - | PP_2057 or PP_0147 or PP_2703 | -
ICL: Isocitrate lyase | Isocitrate => Glyoxylate + Succinate | cytosol | 4.1.3.1 | PP_4116 | -
GLXCL: Glyoxalate carboligase | 2 Glyoxylate + H+ => 2-Hydroxy-3-oxopropanoate + CO2 | cytosol | 4.1.1.47 | PP_4297 | -
HPYRI: Hydroxypyruvate isomerase | Hydroxypyruvate <=> 2-Hydroxy-3-oxopropanoate | cytosol | 5.3.1.22 | PP_4298 | -
TRSARr: Tartronate semialdehyde reductase | 2-Hydroxy-3-oxopropanoate + H+ + NADH <=> (R)-Glycerate + NAD+ | cytosol | 1.1.1.-, 1.1.1.60 | PP_4299 | -
GLYCK: Glycerate kinase | ATP + (R)-Glycerate => 3-Phospho-D-glycerate + ADP + H+ | cytosol | 2.7.1.31 | PP_3178 | -
PGCD: Phosphoglycerate dehydrogenase | 3-Phospho-D-glycerate + NAD+ <=> 3-Phosphohydroxypyruvate + H+ + NADH | cytosol | 1.1.1.95 | PP_5155 | -
PGM: Phosphoglycerate mutase | D-Glycerate 2-phosphate <=> 3-Phospho-D-glycerate | cytosol | 5.4.2.1, 5.4.2.11, 5.4.2.12 | PP_5056 | -
HPYRRx: Hydroxypyruvate reductase (NADH) | H+ + Hydroxypyruvate + NADH <=> (R)-Glycerate + NAD+ | cytosol | 1.1.1.26, 1.1.1.29, 1.1.1.81 | PP_0762 | -
ACONTa: Aconitase (half-reaction A, Citrate hydro-lyase) | Citrate <=> Cis-Aconitate + H2O | cytosol | 4.2.1.3 | PP_2339 or PP_2112 | -
CITt_kt: Citrate proton symport periplasm | Citrate [periplasm] + H+ [periplasm] <=> Citrate [cytosol] + H+ [cytosol] | several | - | PP_0147 or PP_2057 or PP_2703 | -
PDHcr: Pyruvate dehydrogenase (dihydrolipoamide dehydrogenase) reversible | Dihydrolipoamide + NAD+ <=> H+ + Lipoamide + NADH | cytosol | 1.8.1.-, 1.8.1.4 | PP_5366 or PP_4187 | -
OXOADLR: 2 Oxoadipatelipoamde 2 oxidoreductase decarboxylating and acceptor succinylating | 2 Oxoadipate + H+ + Lipoamide => S-Glutaryldihydrolipoamide + CO2 | cytosol | 1.2.4.2 | PP_4188 | -
GLCOASYNT: Glutaryl CoAdihydrolipoamide S succinyltransferase | S-Glutaryldihydrolipoamide + CoA => Dihydrolipoamide + Glutaryl-CoA mitochondria | cytosol | 2.3.1.61 | PP_4189 | -
GLUTCOADHc: Glutaryl-CoA dehydrogenase (citosol) | FAD + Glutaryl-CoA mitochondria + H+ => Crotonoyl-CoA + CO2 + FADH2 | cytosol | 1.3.8.6, 1.3.99.7 | PP_0158 | -
ACOAD1f: Acyl-CoA dehydrogenase (butanoyl-CoA) | Butanoyl-CoA + FAD <=> Crotonoyl-CoA + FADH2 | cytosol | 1.3.3.6, 1.3.8.1, 1.3.8.7, 1.3.99.-, 1.3.99.3 | PP_2216 or PP_1893 | -
ECOAH1: 3-hydroxyacyl-CoA dehydratase (3-hydroxybutanoyl-CoA) | (S)-3-Hydroxybutanoyl-CoA <=> Crotonoyl-CoA + H2O | cytosol | 4.2.1.150, 4.2.1.17, 4.2.1.55 | PP_2217 or PP_2136 | -
HISTP: Histidinol-phosphatase | H2O + L-Histidinol phosphate => L-Histidinol + Phosphate | cytosol | 3.1.3.15 | PP_0059 | -
HISTD: Histidinol dehydrogenase | H2O + L-Histidinol + 2 NAD+ => 3 H+ + L-Histidine + 2 NADH | cytosol | 1.1.1.23 | PP_0966 | -
HISDr: Histidase r | L-Histidine => Ammonium + Urocanate | cytosol | 4.3.1.3 | PP_5032 | -
URCN: Urocanase | H2O + Urocanate => 4-Imidazolone-5-propanoate | cytosol | 4.2.1.49 | PP_5033 | -
IZPN: Imidazolonepropionase | 4-Imidazolone-5-propanoate + H2O => N-Formimidoyl-L-glutamate + H+ | cytosol | 3.5.2.7 | PP_5030 | -
FORGLUIH | N-Formimidoyl-L-glutamate + H2O + 2 H+ => N-Formyl-L-glutamate + Ammonia | cytosol | 3.5.3.13 | PP_5036 | -
NFORGLUAH: N-Formyl-L-glutamate amidohydrolase | N-Formyl-L-glutamate + H2O => Formate + L-Glutamate + 2 H+ | cytosol | 3.5.1.68 | PP_5029 | -
HISTRS: Histidyl-tRNA synthetase | ATP + L-Histidine + TRNA(His) => AMP + L-Histidyl-tRNA(His) + Diphosphate | cytosol | 6.1.1.21 | PP_0854 | -
GLUPRT: Glutamine phosphoribosyldiphosphate amidotransferase | L-Glutamine + H2O + 5-Phospho-alpha-D-ribose 1-diphosphate => L-Glutamate + Diphosphate + 5-Phospho-beta-D-ribosylamine | cytosol | 2.4.2.14 | PP_2000 | -
HXPRT: Hypoxanthine phosphoribosyltransferase (Hypoxanthine) | Hypoxanthine + 5-Phospho-alpha-D-ribose 1-diphosphate => IMP + Diphosphate | cytosol | 2.4.2.8 | PP_0747 | -
ADSS: Adenylosuccinate synthase | L-Aspartate + GTP + IMP => N6-(1,2-Dicarboxyethyl)-AMP + GDP + 2 H+ + Phosphate | cytosol | 6.3.4.4 | PP_4889 | -
IMPD: IMP dehydrogenase | H2O + IMP + NAD+ => H+ + NADH + Xanthosine 5'-phosphate | cytosol | 1.1.1.205 | PP_1031 | -
GMPS2: GMP synthase | ATP + L-Glutamine + H2O + Xanthosine 5'-phosphate => AMP + L-Glutamate + GMP + 2 H+ + Diphosphate | cytosol | 6.3.5.2 | PP_1032 | -
NTD10: 5'-nucleotidase (XMP) | H2O + Xanthosine 5'-phosphate => Phosphate + Xanthosine | cytosol | 3.1.3.5 | PP_1620 | -
XTSNH: Xanthosine hydrolase | H2O + Xanthosine => D-Ribose + Xanthine | cytosol | 3.2.2.1 | PP_2460 | -
NTD11: 5'-nucleotidase (IMP) | H2O + IMP => Inosine + Phosphate | cytosol | 3.1.3.5, 3.1.3.99 | PP_1620 | -
INSH: Inosine hydrolase | H2O + Inosine => Hypoxanthine + D-Ribose | cytosol | 3.2.2.1, 3.2.2.2, 3.2.2.8 | PP_2460 | -
HXAND: Hypoxanthine dehydrogenase | H2O + Hypoxanthine + NAD+ => H+ + NADH + Xanthine | cytosol | 1.17.1.4 | PP_4279 and PP_4278 | -
NAMNPP: Nicotinic acid mononucleotide pyrophosphorylase | ATP + H2O + Nicotinate + 5-Phospho-alpha-D-ribose 1-diphosphate => ADP + Nicotinate D-ribonucleotide + Phosphate + Diphosphate | cytosol | 6.3.4.21 | PP_4868 | -
NNDMBRT: Nicotinate-nucleotide dimethylbenzimidazole phosphoribosyltransferase | 5,6-Dimethylbenzimidazole + Nicotinate D-ribonucleotide => N1-(5-Phospho-alpha-D-ribosyl)-5,6-dimethylbenzimidazole + H+ + Nicotinate | cytosol | 2.4.2.21 | PP_1679 | -
RZ5PP: Alpha-ribazole 5-phosphate phosphatase | N1-(5-Phospho-alpha-D-ribosyl)-5,6-dimethylbenzimidazole + H2O => Phosphate + N1-(alpha-D-ribosyl)-5,6-dimethylbenzimidazole | cytosol | 3.1.3.73 | PP_1680 | -
ORPT: Orotate phosphoribosyltransferase | Orotidine 5'-phosphate + Diphosphate <=> Orotate + 5-Phospho-alpha-D-ribose 1-diphosphate | cytosol | 2.4.2.10 | PP_5291 | -
DHORDi: Dihydoorotic acid dehydrogenase  irreversible | (S)-Dihydroorotate + O2 <=> Hydrogen peroxide + Orotate | cytosol | 1.3.99.11 | PP_2095 | -
UPPRT: Uracil phosphoribosyltransferase | 5-Phospho-alpha-D-ribose 1-diphosphate + Uracil => Diphosphate + UMP | cytosol | 2.4.2.9 | PP_0746 | -
RPI: Ribose-5-phosphate isomerase | Alpha-D-Ribose 5-phosphate <=> D-Ribulose 5-phosphate | cytosol | 5.3.1.6 | PP_5150 | -
DB4PS: 3,4-Dihydroxy-2-butanone-4-phosphate synthase | D-Ribulose 5-phosphate => 3,4-dihydroxy-2-butanone 4-phosphate + Formate + H+ | cytosol | 4.1.99.12 | PP_0516 or PP_3813 or PP_0530 | -
RBFSa: Riboflavin synthase | 4-(1-D-Ribitylamino)-5-aminouracil + 3,4-dihydroxy-2-butanone 4-phosphate => 6,7-Dimethyl-8-(1-D-ribityl)lumazine + 2 H2O + Phosphate | cytosol | 2.5.1.78, 2.5.1.9 | PP_0517 | -
RBFSb: Riboflavin synthase | 2 6,7-Dimethyl-8-(1-D-ribityl)lumazine => 4-(1-D-Ribitylamino)-5-aminouracil + Riboflavin | cytosol | 2.5.1.9 | PP_0515 | -
RBFK: Riboflavin kinase | ATP + Riboflavin => ADP + FMN + H+ | cytosol | 2.7.1.26 | PP_0602 | -
FMNAT: FMN adenylyltransferase | ATP + FMN + H+ => FAD + Diphosphate | cytosol | 2.7.7.2 | PP_0602 | -
FMNRx2: FMN reductase | FMN + H+ + NADPH => Reduced FMN + NADP+ | cytosol | 1.5.1.-, 1.5.1.38, 1.5.1.39 | PP_0236 | -
FDMO: FMNH2-dependent monooxygenase | Reduced FMN + Isethionic acid + O2 => FMN + Glycolaldehyde + H2O + H+ + Sulfite | cytosol | 1.14.14.5 | PP_0238 | -
FDMO2: FMNH2-dependent monooxygenase (methanesulfonate) | Reduced FMN + Methanesulfonate + O2 => Formaldehyde + FMN + H2O + H+ + Sulfite | cytosol | 1.14.14.34, 1.14.14.5 | PP_0238 | -
FALDDH | 2 Formaldehyde + 2 Ferrocytochrome c + O2 => 2 Cytochrome c + 2 Formate + 4 H+ | cytosol | - | PP_2674 | -
FDMO3: FMNH2-dependent monooxygenase (ethanesulfonate) | Ethanesulfonate + Reduced FMN + O2 => Acetaldehyde + FMN + H2O + H+ + Sulfite | cytosol | - | PP_0238 | -
FDMO5: FMNH2 dependent monooxygenase  pentanesulfonate | Reduced FMN + O2 + Pentanesulfonate => FMN + H2O + H+ + Pentanal + Sulfite | cytosol | - | PP_0238 | -
FDMOtau: FMNH2 dependent monooxygenase | Reduced FMN + O2 + Taurine => Aminoacetaldehyde + FMN + H2O + H+ + Sulfite | cytosol | - | PP_0238 | -
RPE: Ribulose 5-phosphate 3-epimerase | D-Ribulose 5-phosphate <=> D-Xylulose 5-phosphate | cytosol | 5.1.3.1 | PP_0415 | -
ADCPS2: Adenosylcobinamide-phosphate synthase | Adenosyl-cobyric acid + D-1-Aminopropan-2-ol O-phosphate + ATP => Adenosyl cobinamide phosphate + ADP + H+ + Phosphate | cytosol | 6.3.1.10 | PP_1675 and PP_1676 | -
ASNS1: Asparagine synthase (glutamine-hydrolysing) | L-Aspartate + ATP + L-Glutamine + H2O => AMP + L-Asparagine + L-Glutamate + H+ + Diphosphate | cytosol | 6.3.5.4 | PP_1750 | -
ASNN: L-asparaginase | L-Asparagine + H2O => L-Aspartate + Ammonium | cytosol | 3.5.1.1, 3.5.1.38, 3.5.5.4 | PP_0495 | -
ASPCT: Aspartate carbamoyltransferase | L-Aspartate + Carbamoyl phosphate => N-Carbamoyl-L-aspartate + H+ + Phosphate | cytosol | 2.1.3.2 | PP_4998 | -
DHORTS: Dihydroorotase | (S)-Dihydroorotate + H2O <=> N-Carbamoyl-L-aspartate + H+ | cytosol | 3.5.2.3 | PP_1086 | -
ASPK: Aspartate kinase | L-Aspartate + ATP => 4-Phospho-L-aspartate + ADP | cytosol | 2.7.2.4 | PP_4473 | -
ASAD: Aspartate-semialdehyde dehydrogenase | 4-Phospho-L-aspartate + H+ + NADPH => L-Aspartate 4-semialdehyde + NADP+ + Phosphate | cytosol | 1.2.1.11 | PP_1989 | -
HSDxi: Homoserine dehydrogenase  NADH   irreversible | L-Aspartate 4-semialdehyde + H+ + NADH <=> L-Homoserine + NAD+ | cytosol | 1.1.1.3 | PP_1470 | -
HSK: Homoserine kinase | ATP + L-Homoserine => ADP + H+ + O-Phospho-L-homoserine | cytosol | 2.7.1.39 | PP_0121 | -
THRS: Threonine synthase | H2O + O-Phospho-L-homoserine => Phosphate + L-Threonine | cytosol | 4.2.3.1 | PP_1471 | -
THRD_L: L-threonine deaminase | L-Threonine => 2-Oxobutanoate + Ammonium | cytosol | 4.3.1.19 | PP_5149 or PP_3446 | -
THRTRS: Threonyl-tRNA synthetase | ATP + L-Threonine + TRNA(Thr) => AMP + Diphosphate + L-Threonyl-tRNA(Thr) | cytosol | 6.1.1.3 | PP_2465 | -
ASPO1: L-aspartate oxidase | L-Aspartate + H2O + O2 => Hydrogen peroxide + Ammonium + Oxaloacetate | cytosol | 1.4.3.16, 1.4.3.2 | PP_1426 | -
ASPO6: L-aspartate oxidase | L-Aspartate + O2 => Hydrogen peroxide + H+ + Iminoaspartate | cytosol | 1.4.3.16 | PP_1426 | -
ASPT: L-aspartase | L-Aspartate => Fumarate + Ammonium | cytosol | 4.3.1.1 | PP_5338 | -
ASPTRS: Aspartyl-tRNA synthetase | L-Aspartate + ATP + TRNA(Asp) => AMP + L-Aspartyl-tRNA(Asp) + Diphosphate | cytosol | 6.1.1.12, 6.1.1.23 | PP_1213 | -
CBPS: Carbamoyl-phosphate synthase (glutamine-hydrolysing) | 2 ATP + L-Glutamine + H2O + Bicarbonate => 2 ADP + Carbamoyl phosphate + L-Glutamate + 2 H+ + Phosphate | cytosol | 6.3.5.5 | PP_4724 and PP_4723 | -
CBMKr: Carbamate kinase | ATP + CO2 + Ammonium <=> ADP + Carbamoyl phosphate + 2 H+ | cytosol | 2.7.2.2 | PP_0999 | -
OCBT: Ornithine carbamoyltransferase | Carbamoyl phosphate + Ornithine <=> L-Citrulline + H+ + Phosphate | cytosol | 2.1.3.3 | PP_1079 or PP_1000 | -
GLNTRAT: Glutamyl-tRNA(Gln) amidotransferase | ATP + L-Glutamine + L-Glutamyl-tRNA(Gln) + H2O => ADP + L-Glutaminyl-tRNA(Gln) + L-Glutamate + H+ + Phosphate | cytosol | 6.3.5.7 | PP_0930 and PP_0931 and PP_0932 | -
GLNTRS: Glutaminyl-tRNA synthetase | ATP + L-Glutamine + TRNA(Gln) => AMP + L-Glutaminyl-tRNA(Gln) + Diphosphate | cytosol | 6.1.1.18 | PP_2904 | -
GLUN: Glutaminase | L-Glutamine + H2O => L-Glutamate + Ammonium | cytosol | 1.4.1.13, 1.4.7.1, 3.5.1.2, 3.5.1.38, 4.3.3.6, 6.3.4.2, 6.3.5.2, 6.3.5.4, 6.3.5.5 | PP_2453 | -
AMPMS2: 4-amino-2-methyl-5-phosphomethylpyrimidine synthetase | 5-amino-1-(5-phospho-D-ribosyl)imidazole + H2O + NAD+ => 4-Amino-2-methyl-5-phosphomethylpyrimidine + 2 Formate + 3 H+ + NADH | cytosol | - | PP_4922 | -
PMPK: Phosphomethylpyrimidine kinase | 4-Amino-2-methyl-5-phosphomethylpyrimidine + ATP => 2-Methyl-4-amino-5-hydroxymethylpyrimidine diphosphate + ADP | cytosol | 2.7.4.7 | PP_4782 | -
OXPTNDH: Glutarate-semialdehyde:NAD+ oxidoreductase | H2O + NAD+ + 5-Oxopentanoate <=> Glutarate + 2 H+ + NADH | cytosol | 1.2.1.20 | PP_0213 | -
ALATRS: Alanyl-tRNA synthetase | L-Alanine + ATP + TRNA(Ala) => L-Alanyl-tRNA(Ala) + AMP + Diphosphate | cytosol | 6.1.1.7 | PP_4474 | -
ORNabcpp: Ornithine transport via ABC system (periplasm) | ATP [cytosol] + H2O [cytosol] + Ornithine [periplasm] => ADP [cytosol] + H+ [cytosol] + Ornithine [cytosol] + Phosphate [cytosol] | several | 3.6.3.21 | PP_4483 and PP_4484 and PP_4485 and PP_4486 | -
ORNCD: Ornithine cyclodeaminase | Ornithine => Ammonium + L-Proline | cytosol | 4.3.1.12 | PP_4431 or PP_3533 or PP_3190 | -
PROD2: Proline dehydrogenase | FAD + L-Proline => 1-Pyrroline-5-carboxylate + FADH2 + H+ | cytosol | 1.5.-.-, 1.5.99.8 | PP_4947 | -
P5CD: 1-pyrroline-5-carboxylate dehydrogenase | 1-Pyrroline-5-carboxylate + 2 H2O + NAD+ => L-Glutamate + H+ + NADH | cytosol | 1.2.1.88, 1.5.1.12 | PP_4947 | -
P5CR: Pyrroline-5-carboxylate reductase | 1-Pyrroline-5-carboxylate + 2 H+ + NADPH => NADP+ + L-Proline | cytosol | 1.5.1.2 | PP_5095 | -
PROTRS: Prolyl-tRNA synthetase | ATP + L-Proline + TRNA(Pro) => AMP + Diphosphate + L-Prolyl-tRNA(Pro) | cytosol | 6.1.1.15 | PP_1205 | -
ORNDC: Ornithine Decarboxylase | H+ + Ornithine => CO2 + Putrescine | cytosol | 4.1.1.17 | PP_0864 | -
3OXOADPt_pp: 3OXOADPt LPAREN pp RPAREN | 3-Oxoadipate [periplasm] + H+ [periplasm] <=> 3-Oxoadipate [cytosol] + H+ [cytosol] | several | - | PP_1378 | -
4CMCOAS: 4-Coumarate:Coa Ligase (AMP-Forming) | Trans 4 Hydroxycinnamate + ATP + CoA => AMP + P coumaroyl CoA C30H38N7O18P3S1 + Diphosphate | cytosol | 6.2.1.12 | PP_3356 | -
COCOAHA: Enoyl CoA hydratasealdolase | P coumaroyl CoA C30H38N7O18P3S1 + H2O => 4-Hydroxybenzaldehyde + Acetyl-CoA | cytosol | - | PP_3358 | -
VNDH_2: 4-hydroxybenzaldehyde dehydrogenase | 4-Hydroxybenzaldehyde + H2O + NAD+ => 4-Hydroxybenzoate + 2 H+ + NADH | cytosol | 1.2.1.28, 1.2.1.64 | PP_3357 | -
4HBHYOX: 4 hydroxybenzoate NADPHoxygen oxidoreductase  3 hydroxylating | 4-Hydroxybenzoate + H+ + NADPH + O2 => 3,4-Dihydroxybenzoate + H2O + NADP+ | cytosol | 1.14.13.2, 1.14.13.33 | PP_3537 | -
UHBZ1t_pp: UHBZ1t LPAREN pp RPAREN | 4-Hydroxybenzoate [periplasm] + H+ [periplasm] <=> 4-Hydroxybenzoate [cytosol] + H+ [cytosol] | several | - | PP_1376 | -
AASAD3: L-aminoadipate-semialdehyde dehydrogenase (NADH) | L 2 Aminoadipate 6 semialdehyde + H2O + NAD+ => L 2 Aminoadipate + 2 H+ + NADH | cytosol | 1.2.1.31 | PP_5258 | -
ABUTt2pp: 4-aminobutyrate transport in via proton symport (periplasm) | 4-Aminobutanoate [periplasm] + H+ [periplasm] => 4-Aminobutanoate [cytosol] + H+ [cytosol] | several | - | PP_4106 | -
ACODA: Acetylornithine deacetylase | N2-Acetyl-L-ornithine + H2O => Acetate + Ornithine | cytosol | 3.5.1.14, 3.5.1.16 | PP_5186 | -
ACONCtex: Cisaconitat transport via diffusion extracellular to periplasm | Cis-Aconitate [extracellular space] <=> Cis-Aconitate [periplasm] | several | - | PP_1419 | -
ACS2: Acetyl-CoA synthase (propionate) | ATP + CoA + Propionate (n-C3:0) => AMP + Propanoyl-CoA + Diphosphate | cytosol | 6.2.1.17 | PP_2351 | -
ACt2rpp: Acetate reversible transport via proton symport (periplasm) | Acetate [periplasm] + H+ [periplasm] => Acetate [cytosol] + H+ [cytosol] | several | - | PP_1188 | -
ADK1: Adenylate kinase | AMP + ATP <=> 2 ADP | cytosol | 2.7.4.3 | PP_1506 | -
ADNCYC: Adenylate cyclase | ATP => CAMP + Diphosphate | cytosol | 4.6.1.1 | PP_5222 | -
AMPN: AMP nucleosidase | AMP + H2O => Adenine + Alpha-D-Ribose 5-phosphate | cytosol | 3.2.2.4 | PP_4779 | -
AP4AH: Ap4A hydrolase | P1,P4-Bis(5'-adenosyl) tetraphosphate + H2O => 2 ADP + 2 H+ | cytosol | 3.6.1.41 | PP_0399 | -
ARGtex: L-arginine transport via diffusion (extracellular to periplasm) | L-Arginine [extracellular space] <=> L-Arginine [periplasm] | several | - | PP_1206 | -
ARGabcpp: L-arginine transport via ABC system (periplasm) | L-Arginine [periplasm] + ATP [cytosol] + H2O [cytosol] => ADP [cytosol] + L-Arginine [cytosol] + H+ [cytosol] + Phosphate [cytosol] | several | 3.6.3.21 | (PP_1297 and PP_1300 and PP_1298 and PP_1299) or (PP_4483 and PP_4484 and PP_4485 and PP_4486) | -
ASPabcpp: L-aspartate transport via ABC system (periplasm) | L-Aspartate [periplasm] + ATP [cytosol] + H2O [cytosol] => ADP [cytosol] + L-Aspartate [cytosol] + H+ [cytosol] + Phosphate [cytosol] | several | 3.6.3.21 | (PP_1297 and PP_1300 and PP_1298 and PP_1299) or (PP_1069 and PP_1068 and PP_1070 and PP_1071) | -
ASPt2_2pp: Aspartate transport via proton symport (2 H) (periplasm) | L-Aspartate [periplasm] + 2 H+ [periplasm] => L-Aspartate [cytosol] + 2 H+ [cytosol] | several | - | PP_1188 | -
ATPS4rpp: ATP synthase (four protons for one ATP) (periplasm) | ADP [cytosol] + 4 H+ [periplasm] + Phosphate [cytosol] <=> ATP [cytosol] + H2O [cytosol] + 3 H+ [cytosol] | several | 3.6.3.14 | PP_5412 and PP_5413 and PP_5414 and PP_5415 and PP_5416 and PP_5417 and PP_5418 and PP_5419 | -
BZtex: Benzoate transport via diffusion (extracellular to periplasm) | Benzoate [extracellular space] <=> Benzoate [periplasm] | several | - | PP_3168 | -
BZt1pp: Benzoate transport in via proton symport (periplasm) | Benzoate [periplasm] + H+ [periplasm] <=> Benzoate [cytosol] + H+ [cytosol] | several | - | PP_3165 or PP_1188 | -
BZ12DOX: Benzoate 1,2-dioxygenase | Benzoate + H+ + NADH + O2 => Cis-1,2-Dihydroxycyclohexa-3,5-diene-1-carboxylate + NAD+ | cytosol | 1.14.12.10 | PP_3162 and PP_3163 and PP_3161 | -
BZDIOLDH: 1,2-dihydrodihydroxybenzoate dehydrogenase | Cis-1,2-Dihydroxycyclohexa-3,5-diene-1-carboxylate + NAD+ => Catechol + CO2 + NADH | cytosol | 1.3.1.25 | PP_3164 | -
CATDOX: Catechol 1,2-dioxygenase; | Catechol + O2 => Cis,cis-Muconate + 2 H+ | cytosol | 1.13.11.1 | PP_3166 or PP_3713 | -
MUCCYCI: Muconate cycloisomerase | Cis,cis-Muconate + H+ <=> Mucolactone | cytosol | 5.5.1.1 | PP_3715 | -
CAFFCOA: Feruloyl coenzyme A synthetase  AMP forming | 3,4-Dihydroxy-trans-cinnamate + ATP + CoA => AMP + Caffeoyl-CoA + Diphosphate | cytosol | 6.2.1.12 | PP_3356 | -
CACOAHA: Enoyl CoA hydratasealdolase | Caffeoyl-CoA + H2O => 3,4-dihydroxybenzaldehyde + Acetyl-CoA | cytosol | - | PP_3358 | -
VNDH_3: VNDH 3 | 3,4-dihydroxybenzaldehyde + H2O + NAD+ => 3,4-Dihydroxybenzoate + 2 H+ + NADH | cytosol | - | PP_3357 | -
CAT: Catalase | 2 Hydrogen peroxide => 2 H2O + O2 | cytosol | 1.11.1.21, 1.11.1.6 | PP_0115 or PP_2887 or PP_0481 | -
CHLabcpp: Choline transport via ABC system (periplasm) | ATP [cytosol] + Choline [periplasm] + H2O [cytosol] => ADP [cytosol] + Choline [cytosol] + H+ [cytosol] + Phosphate [cytosol] | several | - | (PP_0871 or PP_0869) and PP_0870 and PP_0868 | -
CHOLD: Choline dehydrogenase | Choline + NAD+ => Betaine aldehyde + H+ + NADH | cytosol | 1.1.1.-, 1.1.1.1 | PP_5064 | -
BETALDHx: Betaine-aldehyde dehydrogenase | Betaine aldehyde + H2O + NAD+ => Glycine betaine + 2 H+ + NADH | cytosol | 1.2.1.8 | PP_5063 | -
CHLt2pp: Choline transport via proton symport (periplasm) | Choline [periplasm] + H+ [periplasm] => Choline [cytosol] + H+ [cytosol] | several | - | PP_5061 | -
CHOLS_ex: CHOLS LPAREN ex RPAREN | Choline sulfate [extracellular space] <=> Choline sulfate [periplasm] | several | - | PP_1654 | -
CHOLSabc: Choline sulfate ABC transporter | ATP [cytosol] + Choline sulfate [periplasm] + H2O [cytosol] => ADP [cytosol] + Choline sulfate [cytosol] + H+ [cytosol] + Phosphate [cytosol] | several | - | ((PP_0871 or PP_0869) and PP_0870 and PP_0868) or (PP_0075 and PP_0076) | -
CHOLSH: CHOLINE-SULFATASE-RXN | Choline sulfate + H2O => Choline + H+ + Sulfate | cytosol | 3.1.6.6 | PP_0077 | -
SADT: Sulfate adenylyltransferase | ATP + H+ + Sulfate => Adenosine 5'-phosphosulfate + Diphosphate | cytosol | 2.7.7.4 | PP_1304 and PP_1303 | -
SO4t4_2: Sulfate transport via sodium symport | 2 Sodium [extracellular space] + Sulfate [extracellular space] <=> 2 Sodium [cytosol] + Sulfate [cytosol] | several | - | PP_3931 | -
CITtex: Citrate transport via diffusion (extracellular to periplasm) | Citrate [extracellular space] <=> Citrate [periplasm] | several | - | PP_1419 | -
COALDDH: Coniferyl aldehyde dehydrogenase | Coniferyl aldehyde + H2O + NAD+ => Ferulate + 2 H+ + NADH | cytosol | 1.2.1.68 | PP_5120 | -
FERULCOAS: Feruloyl coenzyme A synthetase  AMP forming | ATP + CoA + Ferulate => AMP + Feruloyl-CoA + Diphosphate | cytosol | 6.2.1.12, 6.2.1.34 | PP_3356 | -
FCOAHA: Enoyl coa hydratasealdolase | Feruloyl-CoA + H2O => Acetyl-CoA + Vanillin | cytosol | 4.1.2.41 | PP_3358 | -
VNDH: VanillinNAD oxidoreductase | H2O + NAD+ + Vanillin => 2 H+ + NADH + Vanillate | cytosol | 1.2.1.67 | PP_3357 | -
VANKpp: Vanillateproton symport transport | H+ [periplasm] + Vanillate [periplasm] <=> H+ [cytosol] + Vanillate [cytosol] | several | - | PP_3740 | -
VNTDM: Vanillateoxygen oxidoreductase  demethylating | H+ + NADH + O2 + Vanillate => 3,4-Dihydroxybenzoate + Formaldehyde + H2O + NAD+ | cytosol | 1.14.13.82 | PP_3737 and PP_3736 | -
VNLNpp: Vanillinproton symport transport | H+ [periplasm] + Vanillin [periplasm] <=> H+ [cytosol] + Vanillin [cytosol] | several | - | PP_3740 | -
COBALT2tpp: Cobalt transport in via permease (no H+) | Co2+ [periplasm] => Co2+ [cytosol] | several | - | PP_2955 | -
CRNabcpp: L-carnitine transport via ABC system (periplasm) | ATP [cytosol] + L-Carnitine [periplasm] + H2O [cytosol] => ADP [cytosol] + L-Carnitine [cytosol] + H+ [cytosol] + Phosphate [cytosol] | several | - | (PP_0871 or PP_0869) and PP_0870 and PP_0868 | -
CSND: Cytosine deaminase | Cytosine + H2O + H+ => Ammonium + Uracil | cytosol | 3.5.4.1 | PP_3189 | -
DURAD: Dihydrouracil dehydrogenase (NADP) | 5,6-dihydrouracil + NADP+ <=> H+ + NADPH + Uracil | cytosol | 1.3.1.2 | PP_4038 | -
CYSabcpp: L-cysteine uptake via ABC system (periplasm) | ATP [cytosol] + L-Cysteine [periplasm] + H2O [cytosol] => ADP [cytosol] + L-Cysteine [cytosol] + H+ [cytosol] + Phosphate [cytosol] | several | 3.6.3.21 | PP_0225 and PP_0226 and PP_0227 | -
CYTBDpp: Cytochrome oxidase bd (ubiquinol-8: 2 protons) (periplasm) | 2 H+ [cytosol] + 0.5 O2 [cytosol] + Ubiquinol-8 [cytosol] => H2O [cytosol] + 2 H+ [periplasm] + Ubiquinone-8 [cytosol] | several | - | PP_4651 and PP_4650 | -
CYTBO3_4pp: Cytochrome oxidase bo3 (ubiquinol-8: 4 protons) (periplasm) | 4 H+ [cytosol] + 0.5 O2 [cytosol] + Ubiquinol-8 [cytosol] => H2O [cytosol] + 4 H+ [periplasm] + Ubiquinone-8 [cytosol] | several | - | PP_0815 and PP_0814 and PP_0813 and PP_0812 | -
D_LACt2pp: D-lactate transport via proton symport (periplasm) | H+ [periplasm] + D-Lactate [periplasm] <=> H+ [cytosol] + D-Lactate [cytosol] | several | - | PP_4735 | -
DHAD1: Dihydroxy-acid dehydratase (2,3-dihydroxy-3-methylbutanoate) | (R)-2,3-Dihydroxy-3-methylbutanoate => 3-Methyl-2-oxobutanoate + H2O | cytosol | 4.2.1.9 | PP_5128 | -
ECOAH2: 3-hydroxyacyl-CoA dehydratase (3-hydroxyhexanoyl-CoA) | (S)-3-Hydroxyhexanoyl-CoA <=> H2O + Trans-Hex-2-enoyl-CoA | cytosol | 4.2.1.17, 4.2.1.74 | PP_2217 or PP_2136 | -
ACOAD2f: Acyl-CoA dehydrogenase (hexanoyl-CoA) | FAD + Hexanoyl-CoA (n-C6:0CoA) <=> FADH2 + Trans-Hex-2-enoyl-CoA | cytosol | 1.3.99.3 | PP_2216 or PP_1893 | -
ECOAH3: 3-hydroxyacyl-CoA dehydratase (3-hydroxyoctanoyl-CoA) | (S)-3-Hydroxyoctanoyl-CoA <=> H2O + Trans-Oct-2-enoyl-CoA | cytosol | 4.2.1.17, 4.2.1.74 | PP_2136 or PP_2217 | -
ACOAD3f: Acyl-CoA dehydrogenase (octanoyl-CoA) | FAD + Octanoyl-CoA (n-C8:0CoA) <=> FADH2 + Trans-Oct-2-enoyl-CoA | cytosol | 1.3.3.6, 1.3.8.7, 1.3.8.8, 1.3.99.-, 1.3.99.3 | PP_1893 | -
ECOAH4: 3-hydroxyacyl-CoA dehydratase (3-hydroxydecanoyl-CoA) | (S)-3-Hydroxydecanoyl-CoA <=> Trans-Dec-2-enoyl-CoA + H2O | cytosol | 4.2.1.17, 4.2.1.74 | PP_2136 or PP_2217 | -
ACOAD4f: Acyl-CoA dehydrogenase (decanoyl-CoA) | Decanoyl-CoA (n-C10:0CoA) + FAD <=> Trans-Dec-2-enoyl-CoA + FADH2 | cytosol | 1.3.99.3 | PP_1893 | -
ECOAH5: 3-hydroxyacyl-CoA dehydratase (3-hydroxydodecanoyl-CoA) | (S)-3-Hydroxydodecanoyl-CoA <=> Trans-Dodec-2-enoyl-CoA + H2O | cytosol | 4.2.1.17, 4.2.1.74 | PP_2217 or PP_2136 | -
ACOAD5f: Acyl-CoA dehydrogenase (dodecanoyl-CoA) | Dodecanoyl-CoA (n-C12:0CoA) + FAD <=> Trans-Dodec-2-enoyl-CoA + FADH2 | cytosol | 1.3.3.6, 1.3.8.7, 1.3.8.8, 1.3.99.-, 1.3.99.3 | PP_1893 | -
ECOAH6: 3-hydroxyacyl-CoA dehydratase (3-hydroxytetradecanoyl-CoA) | (S)-3-Hydroxytetradecanoyl-CoA <=> H2O + Trans-Tetradec-2-enoyl-CoA | cytosol | 4.2.1.17, 4.2.1.74 | PP_2217 or PP_2136 | -
ACOAD6f: Acyl-CoA dehydrogenase (tetradecanoyl-CoA) | FAD + Tetradecanoyl-CoA (n-C14:0CoA) <=> FADH2 + Trans-Tetradec-2-enoyl-CoA | cytosol | 1.3.3.6, 1.3.8.7, 1.3.8.8, 1.3.8.9, 1.3.99.-, 1.3.99.3 | PP_1893 | -
ECOAH7: 3-hydroxyacyl-CoA dehydratase (3-hydroxyhexadecanoyl-CoA) | (S)-3-Hydroxyhexadecanoyl-CoA <=> H2O + Trans-Hexadec-2-enoyl-CoA | cytosol | 4.2.1.17, 4.2.1.74 | PP_2217 or PP_2136 | -
ACOAD7f: Acyl-CoA dehydrogenase (hexadecanoyl-CoA) | FAD + Palmitoyl-CoA (n-C16:0CoA) <=> FADH2 + Trans-Hexadec-2-enoyl-CoA | cytosol | 1.3.3.6, 1.3.8.7, 1.3.8.8, 1.3.8.9, 1.3.99.-, 1.3.99.3 | PP_1893 | -